AGORA2 Escherichia coli BCE008 MS 13: Biotin metabolism
Organism: Escherichia coli BCE008 MS 13
19 reactions and 12 genes.

- L-alanine + proton + Pimeloyl-CoA <=> 8-Amino-7-oxononanoate + Carbon dioxide + Coenzyme A in the cytosol. 8-amino-7-oxononanoate synthase (EC 2.3.1.47), no gene assigned.
- 8-Amino-7-oxononanoate + S-Adenosyl-L-methionine <=> S-Adenosyl-4-methylthio-2-oxobutanoate + 7,8-Diaminononanoate in the cytosol. adenosylmethionine-8-amino-7-oxononanoate transaminase (EC 2.6.1.62), encoded by 1116471.3.920.peg.
- ATP + Carbon dioxide + 7,8-Diaminononanoate => ADP + Dethiobiotin + 3 proton + hydrogenphosphate in the cytosol. dethiobiotin synthase (EC 6.3.3.3), encoded by 1116471.3.1944.peg or 1116471.3.924.peg.
- S-Adenosyl-L-methionine + Dethiobiotin + Sulfur => Biotin + 5-Deoxyadenosine + proton + L-methionine in the cytosol. Biotin synthase (EC 2.8.1.6), encoded by 1116471.3.921.peg.
- Biotin amide + Water <=> Biotin + Ammonium in the cytosol. Biotin-amide amidohydrolase, encoded by WP_001301272.1 or ECBCE008MS13_RS01625.
- d-biotin d-sulfoxide + proton + Nicotinamide adenine dinucleotide - reduced => Biotin + Water + Nicotinamide adenine dinucleotide in the cytosol. Biotin sulfoxide reductase (EC 1.-.-.-), encoded by ECBCE008MS13_RS03980.
- d-biotin d-sulfoxide + proton + Nicotinamide adenine dinucleotide phosphate - reduced => Biotin + Water + Nicotinamide adenine dinucleotide phosphate in the cytosol. Biotin sulfoxide reductase (EC 1.-.-.-), encoded by ECBCE008MS13_RS03980.
- Holocarboxylase (biotin covalent bound to Lys residue of apoC) + ATP + Bicarbonate => ADP + Carboxybiotin-carboxyl-carrier protein + proton + hydrogenphosphate in the cytosol. biotin-carboxyl-carrier-protein:carbon-dioxide ligase (ADP-forming), encoded by (ECBCE008MS13_RS01525 and ECBCE008MS13_RS05405 and unknown gene and ECBCE008MS13_RS05410) or WP_001408512.1.
- Biocytin + Water => Biotin + L-lysine in the cytosol. Biotinidase (Biotin) (EC 3.5.1.12), encoded by WP_001301272.1 or ECBCE008MS13_RS01625.
- S-Adenosyl-L-methionine + Malonyl-CoA => S-Adenosyl-L-homocysteine + Malonyl-CoA methyl ester in the cytosol. Malonyl-CoA methyltransferase BioC (EC 2.1.1.197), no gene assigned.
- proton + Malonyl-[acyl-carrier protein] + Malonyl-CoA methyl ester => 3-ketoglutaryl-ACP methyl ester + Carbon dioxide + Coenzyme A in the cytosol. Malonyl-CoA condensation catalyzed by FabH, no gene assigned.
- 3-ketoglutaryl-ACP methyl ester + proton + Nicotinamide adenine dinucleotide phosphate - reduced => 3-hydroxyglutaryl-ACP methyl ester + Nicotinamide adenine dinucleotide phosphate in the cytosol. 3-ketoacyl-ACP-reductase (FabG), no gene assigned.
- 3-hydroxyglutaryl-ACP methyl ester => Enoylglutaryl-ACP methyl ester + Water in the cytosol. 3-hydroxyacyl-ACP-dehydratase (FabZ), no gene assigned.
- Enoylglutaryl-ACP methyl ester + proton + Nicotinamide adenine dinucleotide phosphate - reduced => Glutaryl-ACP methyl ester + Nicotinamide adenine dinucleotide phosphate in the cytosol. Enoyl-ACP-reductase (FabI), no gene assigned.
- Glutaryl-ACP methyl ester + proton + Malonyl-[acyl-carrier protein] => 3-ketopimeloyl-ACP methyl ester + acyl carrier protein + Carbon dioxide in the cytosol. Glutaryl-ACP condensation catalyzed by FabB or FabF, no gene assigned.
- 3-ketopimeloyl-ACP methyl ester + proton + Nicotinamide adenine dinucleotide phosphate - reduced => 3-hydroxypimeloyl-ACP methyl ester + Nicotinamide adenine dinucleotide phosphate in the cytosol. 3-ketoacyl-ACP-reductase (FabG), no gene assigned.
- 3-hydroxypimeloyl-ACP methyl ester => Enoylpimeloyl-ACP methyl ester + Water in the cytosol. 3-hydroxyacyl-ACP-dehydratase (FabZ), no gene assigned.
- Enoylpimeloyl-ACP methyl ester + proton + Nicotinamide adenine dinucleotide phosphate - reduced => Nicotinamide adenine dinucleotide phosphate + Pimeloyl-ACP methyl ester in the cytosol. Enoyl-ACP-reductase (FabI), no gene assigned.
- Water + Pimeloyl-ACP methyl ester => proton + methanol + Pimeloyl-ACP in the cytosol. Cleavage of ester from pimeloyl-ACP methyl ester (BioH) (EC 3.1.1.85), encoded by 1116471.3.4201_4.peg.